S-adenosyl-L-methionine salvage I in Thalassiosira pseudonana
Subsystem of phaeogem Thalassiosira pseudonana, a genome-scale metabolic model of Thalassiosira pseudonana. It holds 3 reactions and 8 genes.

reaction | equation | compartment | EC | gene rule | PMID
methylthioadenosine/S-adenosyl homocysteine nucleosidase | S-adenosyl-L-homocysteine + H2O => S-ribosyl-L-homocysteine + adenine | cytosol | - | THAPSDRAFT_36459 | -
5-methyltetrahydropteroyltri-L-glutamate:L-homocysteine S-methyltransferase | 5-methyltetrahydropteroyl tri-L-glutamate + L-homocysteine => tetrahydropteroyl tri-L-glutamate + L-methionine | cytosol | - | THAPSDRAFT_693 | -
probable S-adenosylmethionine synthetase | ATP + L-methionine + H2O => S-adenosyl-L-methionine + phosphate + diphosphate | cytosol | - | (THAPSDRAFT_39946) or (THAPSDRAFT_21815) or (THAPSDRAFT_2555) or (THAPSDRAFT_8901) or (THAPSDRAFT_4064 and THAPSDRAFT_4068) | -

Genes: THAPSDRAFT_36459, THAPSDRAFT_693, THAPSDRAFT_39946, THAPSDRAFT_21815, THAPSDRAFT_2555, THAPSDRAFT_8901, THAPSDRAFT_4064, THAPSDRAFT_4068